De Novo Triacylglycerol Biosynthesis TG(18:3(9Z,12Z,15Z)/20:2(11Z,14Z)/24:1(15Z)) (SMP0075905, PW076921)

Organism: Bos taurus
Category: Metabolic

Summary:
A triglyceride (TG, triacylglycerol, TAG, or triacylglyceride) is an ester derived from glycerol and three fatty acids. Triglycerides are the main constituents of body fat in humans and other animals, as well as vegetable fat. They are also present in the blood to enable the bidirectional transference of adipose fat and blood glucose from the liver, and are a major component of human skin oils (Wikipedia). De novo biosynthesis of triglycerides is also known as the phosphatidic acid pathway, and it is mainly associated with the liver and adipose tissue. All membrane-localized enzymes are coloured dark green in the image. First, dihydroxyacetone phosphate (or glycerone phosphate) from glycolysis is used by the cytosolic enzyme glycerol-3-phosphate dehydrogenase [NAD(+)] to synthesize sn-glycerol 3-phosphate. Second, the mitochondrial outer membrane enzyme glycerol-3-phosphate acyltransferase esterifies an acyl-group to the sn-1 position of sn-glycerol 3-phosphate to form 1-acyl-sn-glycerol 3-phosphate (lysophosphatidic acid or LPA). The next three steps are localized to the endoplasmic reticulum membrane. The enzyme 1-acyl-sn-glycerol-3-phosphate acyltransferase converts LPA into phosphatidic acid (1,2-diacyl-sn-glycerol 3-phosphate) by esterifying an acyl-group to the sn-2 position of the glycerol backbone. Next, magnesium-dependent phosphatidate phosphatase catalyzes the conversion of phosphatidic acid into diacylglycerol. Last, the enzyme diacylglycerol O-acyltransferase synthesizes triacylglycerol from diacylglycerol and a fatty acyl-CoA.

Proteins:
Glycerol-3-phosphate dehydrogenase [NAD(+)], cytoplasmic (GPD1, Q5EA88); Dihydroxyacetone phosphate acyltransferase (GNPAT, A4IF87); Lipin 1 (LPIN1, E1BPE8); Diacylglycerol O-acyltransferase 1 (DGAT1, Q8MK44); 1-acyl-sn-glycerol-3-phosphate acyltransferase alpha (AGPAT1, Q95JH2)

Metabolites:
Coenzyme A; DG(18:3(9Z,12Z,15Z)/20:2(11Z,14Z)/0:0); Dihydroxyacetone phosphate; Eicosadienoyl-CoA; Glycerol 3-phosphate; Hydrogen Ion; LPA(18:3(9Z,12Z,15Z)/0:0); NAD; NADH; Nervonoyl-CoA; PA(18:3(9Z,12Z,15Z)/20:2(11Z,14Z)); Phosphate; TG(18:3(9Z,12Z,15Z)/20:2(11Z,14Z)/24:1(15Z)); Water; alpha-Linolenoyl-CoA

Steps:
1. NADH + Dihydroxyacetone phosphate + Hydrogen Ion => NAD + Glycerol 3-phosphate; catalyst: Glycerol-3-phosphate dehydrogenase [NAD(+)], cytoplasmic (GPD1)
2. alpha-Linolenoyl-CoA + Glycerol 3-phosphate => Coenzyme A + LPA(18:3(9Z,12Z,15Z)/0:0); catalyst: Dihydroxyacetone phosphate acyltransferase (GNPAT)
3. Transport: LPA(18:3(9Z,12Z,15Z)/0:0) [Mitochondrial Outer Membrane] => LPA(18:3(9Z,12Z,15Z)/0:0) [Endoplasmic Reticulum Membrane]
4. LPA(18:3(9Z,12Z,15Z)/0:0) + Eicosadienoyl-CoA => Coenzyme A + PA(18:3(9Z,12Z,15Z)/20:2(11Z,14Z)); catalyst: 1-acyl-sn-glycerol-3-phosphate acyltransferase alpha (AGPAT1)
5. Water + PA(18:3(9Z,12Z,15Z)/20:2(11Z,14Z)) => DG(18:3(9Z,12Z,15Z)/20:2(11Z,14Z)/0:0) + Phosphate; catalyst: Lipin 1 (LPIN1)
6. Nervonoyl-CoA + DG(18:3(9Z,12Z,15Z)/20:2(11Z,14Z)/0:0) => Coenzyme A + TG(18:3(9Z,12Z,15Z)/20:2(11Z,14Z)/24:1(15Z)); catalyst: Diacylglycerol O-acyltransferase 1 (DGAT1)

Linked pathways:
Glycolysis via Dihydroxyacetone phosphate